Phosphotransferase system (PTS) - Mycoplasmoides genitalium M6282
KEGG pathway mgq02060
Organism: Mycoplasmoides genitalium M6282 (Prokaryotes > Bacteria > Mycoplasmatota > Mycoplasmoides)
Derived from the reference map by orthology, which does not show that the pathway is active here.
Class: Environmental Information Processing > Membrane transport

Interactions and regulation (reference wiring, genes placed by orthology):
* Key: -> activation, -| inhibition, => induced expression, =| repressed expression, --- binding, -+- dissociation, ..> indirect effect, -/- lost interaction, ... state change.
* CM3_02660 [ptsI] -> CM3_00230 [ptsH] (phosphorylation)
* CM3_00230 [ptsH] -> CM3_00430 [ptsG] (phosphorylation)
* CM3_00430 [ptsG] is linked to D-Glucose 6-phosphate (relation type not given)
* CM3_00365 [fruK] is linked to beta-D-Fructose 1,6-bisphosphate (relation type not given)
* D-Glucose/D-Glucoside is linked to CM3_00430 [ptsG] (relation type not given)

Genes:
* CM3_00365: 1-phosphofructokinase [K00882; EC 2.7.1.56]
* CM3_00230: phosphocarrier protein HPr [K02784]
* CM3_02660: phosphoenolpyruvate-protein phosphotransferase (PTS system enzyme I) [K08483; EC 2.7.3.9]
* CM3_00430: glucose PTS system EIICBA or EIICB component [K20118; EC 2.7.1.199]
